One subsystem of Path2Models BMID000000141756, a genome-scale metabolic model of Corynebacterium diphtheriae (strain HC04): 10 reactions and 22 genes.
The model assigns no subsystems; reactions are grouped by the KEGG pathway of their KEGG reaction, so a group may be only a fragment of its pathway. Arrows are two-way because the pipeline did not curate directions.

- ATP + 5-phosphoribosyl diphosphate <=> diphosphate(3-) + 1-(5-phospho-D-ribosyl)-ATP in the intracellular. 1-(5-phospho-D-ribosyl)-ATP:diphosphate phospho-alpha-D-ribosyl-transferase (EC 2.4.2.17), encoded by CDHC04_1169 or MetaCyc_GHZI_1203_MONOMER.
- H(+) + diphosphate(3-) + 1-(5-phosphoribosyl)-5'-AMP <=> 1-(5-phospho-D-ribosyl)-ATP + H2O in the intracellular. Phosphoribosyl-ATP pyrophosphohydrolase (EC 3.6.1.31), encoded by CDHC04_1170 or MetaCyc_GHZI_1204_MONOMER.
- 3-(imidazol-4-yl)-2-oxopropyl phosphate(2-) + L-glutamate <=> L-histidinol phosphate(1-) + 2-oxoglutarate in the intracellular. 5-Amino-2-oxopentanoate:2-oxoglutarate aminotransferase (EC 2.6.1.9), encoded by CDHC04_0136 or CDHC04_1478 or CDHC04_1580 or MetaCyc_GHZI_1516_MONOMER.
- L-histidinol(1+) + phosphate <=> L-histidinol phosphate(1-) + H2O in the intracellular. L-Histidinol-phosphate phosphohydrolase (EC 3.1.3.15), encoded by CDHC04_0671 or MetaCyc_GHZI_690_MONOMER.
- 3-(imidazol-4-yl)-2-oxopropyl phosphate(2-) + H2O <=> D-erythro-1-(imidazol-4-yl)glycerol 3-phosphate(2-) in the intracellular. D-erythro-1-(Imidazol-4-yl)glycerol 3-phosphate hydro-lyase (EC 4.2.1.19), encoded by CDHC04_1477 or MetaCyc_GHZI_1515_MONOMER.
- H(+) + D-erythro-1-(imidazol-4-yl)glycerol 3-phosphate(2-) + 5-amino-1-(5-phospho-D-ribosyl)imidazole-4-carboxamide(2-) + L-glutamate <=> 5-[(5-phospho-1-deoxy-D-ribulos-1-ylimino)methylamino]-1-(5-phospho-D-ribosyl)imidazole-4-carboxamide + L-glutamine zwitterion in the intracellular. R04558 (EC 2.4.2.-, 4.1.3.-), encoded by CDHC04_1471 or CDHC04_1474 or MetaCyc_GHZI_1509_MONOMER or MetaCyc_GHZI_1512_MONOMER.
- 1-(5-phospho-D-ribosyl)-5-[(5-phospho-D-ribosylamino)methylideneamino]imidazole-4-carboxamide(4-) <=> 5-[(5-phospho-1-deoxy-D-ribulos-1-ylimino)methylamino]-1-(5-phospho-D-ribosyl)imidazole-4-carboxamide in the intracellular. N-(5'-Phospho-D-ribosylformimino)-5-amino-1- (5''-phospho-D-ribosyl)-4-imidazolecarboxamide ketol-isomerase (EC 5.3.1.16), encoded by CDHC04_1473 or MetaCyc_GHZI_1511_MONOMER.
- 1-(5-phospho-D-ribosyl)-5-[(5-phospho-D-ribosylamino)methylideneamino]imidazole-4-carboxamide(4-) <=> 1-(5-phosphoribosyl)-5'-AMP + H2O in the intracellular. 1-(5-phospho-D-ribosyl)-AMP 1,6-hydrolase (EC 3.5.4.19), encoded by CDHC04_1470 or MetaCyc_GHZI_1508_MONOMER.
- H2O + L-histidinal + NAD(+) <=> 2 H(+) + NADH(2-) + L-histidine zwitterion in the intracellular. L-histidinal:NAD+ oxidoreductase (EC 1.1.1.23), encoded by CDHC04_1479 or MetaCyc_GHZI_1517_MONOMER.
- H(+) + NADH(2-) + L-histidinal <=> L-histidinol(1+) + NAD(+) in the intracellular. L-Histidinol:NAD+ oxidoreductase (EC 1.1.1.23), encoded by CDHC04_1479 or MetaCyc_GHZI_1517_MONOMER.

Genes: CDHC04_1169, MetaCyc_GHZI_1203_MONOMER, CDHC04_1479, MetaCyc_GHZI_1517_MONOMER, CDHC04_0671, MetaCyc_GHZI_690_MONOMER, CDHC04_0136, CDHC04_1478, CDHC04_1580, MetaCyc_GHZI_1516_MONOMER, CDHC04_1477, MetaCyc_GHZI_1515_MONOMER, CDHC04_1473, MetaCyc_GHZI_1511_MONOMER, CDHC04_1470, MetaCyc_GHZI_1508_MONOMER, CDHC04_1170, MetaCyc_GHZI_1204_MONOMER, CDHC04_1471, CDHC04_1474, MetaCyc_GHZI_1509_MONOMER, MetaCyc_GHZI_1512_MONOMER

Subsystem: Histidine metabolism